Arginine and proline metabolism in Salmonella enterica subsp enterica serovar Enteritidis str 635290 58
Subsystem of AGORA2 Salmonella enterica subsp enterica serovar Enteritidis str 635290 58, a genome-scale metabolic model of Salmonella enterica subsp enterica serovar Enteritidis str 635290 58, version 2.01. It holds 33 reactions and 33 genes.

reaction | equation | compartment | EC | gene rule | PMID
5-deoxyadenosine nuclosidase | 5-Deoxyadenosine + H2O → 5-deoxyribose + Adenine | cytosol | - | - | -
acetylornithine transaminase | N(2)-acetyl-L-ornithine + 2-Oxoglutarate ⇌ 2-acetamido-5-oxopentanoate + L-glutamate | cytosol | 2.6.1.11 | 887067.3.1766_7.peg | -
glutamate 5-kinase | ATP + L-glutamate → ADP + L-Glutamate 5-phosphate | cytosol | 2.7.2.11 | 887067.3.3840.peg | -
Glutamate-5-semialdehyde dehydrogenase, reversible | L-Glutamate 5-phosphate + H+ + NADPH ⇌ L-Glutamate 5-semialdehyde + NADP+ + phosphate | cytosol | 1.2.1.41 | 887067.3.3839.peg | -
ornithine transacetylase | N(2)-acetyl-L-ornithine + L-glutamate ⇌ N-acetyl-L-glutamate(2-) + Ornithine | cytosol | 2.3.1.35 | 887067.3.1767.peg | -
acetylglutamate kinase | N-acetyl-L-glutamate(2-) + ATP → N-acetyl-L-gamma-glutamyl phosphate(3-) + ADP | cytosol | 2.7.2.8 | SEEE9058_RS32315 | -
Adenosylmethionine Decarboxylase | S-Adenosyl-L-methionine + H+ → S-Adenosylmethioninamine + CO2 | cytosol | 4.1.1.50 | SEEE9058_RS34235 | -
allophanate hydrolase | Allophanate + H2O + 3 H+ → 2 CO2 + 2 Ammonium | cytosol | 3.5.1.54 | SEEE9058_RS33440 and SEEE9058_RS33445 | -
amidase | 4-Guanidinobutanamide + H2O → 4-Guanidinobutanoate + Ammonium | cytosol | 3.5.1.4 | SEEE9058_RS42060 or SEEE9058_RS45450 | -
amidase | H2O + 2-Phenylacetamide → Ammonium + phenylacetate | cytosol | 3.5.1.4 | SEEE9058_RS45450 or SEEE9058_RS42060 | -
amidase | Acetamide + H2O → Acetate + Ammonium | cytosol | 3.5.1.4 | SEEE9058_RS45450 or SEEE9058_RS42060 | -
amidase | Acrylamide + H2O → acrylate + Ammonium | cytosol | 3.5.1.4 | SEEE9058_RS42060 or SEEE9058_RS45450 | -
Arginine deiminase | L-arginine + H2O → L-citrulline + Ammonium | cytosol | 3.5.3.6 | SEEE9058_RS31065 | -
arginine decarboxylase | L-arginine + H+ → agmatinium(2+) + CO2 | cytosol | 4.1.1.19 | SEEE9058_RS31790 or SEEE9058_RS35795 | -
agmatinase | agmatinium(2+) + H2O → Putrescine + Urea | cytosol | 3.5.3.11 | SEEE9058_RS35750 | -
Putrescine Transaminase | 2-Oxoglutarate + Putrescine → 4-Aminobutanal + L-glutamate | cytosol | 2.6.1.29 | SEEE9058_RS36445 | -
Arginine succinyltransferase | L-arginine + Succinyl-CoA → CoA + H+ + N2-Succinyl-L-arginine | cytosol | 2.3.1.109 | SEEE9058_RS27465 | -
Succinylarginine dihydrolase | 2 H2O + 2 H+ + N2-Succinyl-L-arginine → CO2 + 2 Ammonium + N2-Succinyl-L-ornithine | cytosol | 2.6.1.69 | SEEE9058_RS27455 | -
Succinylornithine transaminase | 2-Oxoglutarate + N2-Succinyl-L-ornithine → L-glutamate + N2-Succinyl-L-glutamate 5-semialdehyde | cytosol | 2.6.1.81 | SEEE9058_RS27470 | -
Succinylglutamic semialdehyde dehydrogenase | H2O + NAD+ + N2-Succinyl-L-glutamate 5-semialdehyde → 2 H+ + NADH + N2-Succinyl-L-glutamate | cytosol | 1.2.1.71 | SEEE9058_RS27460 | -
Succinylglutamate desuccinylase | H2O + N2-Succinyl-L-glutamate → L-glutamate + Succinate | cytosol | 3.5.1.96 | SEEE9058_RS27450 | -
Carbamate kinase | ATP + CO2 + Ammonium ⇌ ADP + Carbamoyl phosphate + 2 H+ | cytosol | 2.7.2.2 | SEEE9058_RS45000 or SEEE9058_RS31070 | -
L-Erythro-4-Hydroxyglutamate:2-Oxoglutarate Aminotransferase | 2-Oxoglutarate + erythro-4-hydroxy-L-glutamate(1-) → 4-hydroxy-2-oxoglutarate(2-) + L-glutamate | cytosol | 2.6.1.1 | SEEE9058_RS32400 or SEEE9058_RS39520 | -
2-dehydro-3-deoxy-phosphogluconate aldolase | 4-hydroxy-2-oxoglutarate(2-) ⇌ glyoxylate + Pyruvate | cytosol | 4.1.2.14 | (SEEE9058_RS41585 or SEEE9058_RS43535 or SEEE9058_RS31160) and SEEE9058_RS43535 | -
methylthioadenosine nucleosidase | 5-Methylthioadenosine + H2O → 5-Methylthio-D-ribose + Adenine | cytosol | 3.2.2.16 | SEEE9058_RS39050 and SEEE9058_RS39050 | -
L-ProlineNADP+ 5-oxidoreductase | NADP+ + L-proline ⇌ 1-Pyrroline-5-carboxylate + 2 H+ + NADPH | cytosol | 1.5.1.2 | SEEE9058_RS44280 | -
L-ProlineNAD+ 5-Oxidoreductase | NAD+ + L-proline → 1-Pyrroline-5-carboxylate + 2 H+ + NADH | cytosol | 1.5.1.2, 1.5.99.8 | SEEE9058_RS44280 | -
Proline Dehydrogenase | FAD + L-proline → 1-Pyrroline-5-carboxylate + FADH2 + H+ | cytosol | 1.5.-.-, 1.5.99.8 | SEEE9058_RS39915 or SEEE9058_RS46115 | -
Proline dehydrogenase (trans-4-Hydroxy-L-proline) | trans-4-hydroxy-L-proline + FAD ⇌ L-1-Pyrroline-3-hydroxy-5-carboxylate + FADH2 + H+ | cytosol | 1.5.99.8 | SEEE9058_RS39915 or SEEE9058_RS46115 | -
Glutathionylspermidine amidase | Glutathionylspermidine + H2O → Reduced glutathione + Spermidine | cytosol | 3.5.1.78 | SEEE9058_RS36050 | -
Glutathionylspermidine synthetase | ATP + Reduced glutathione + Spermidine → ADP + Glutathionylspermidine + H+ + phosphate | cytosol | 6.3.1.8 | SEEE9058_RS36050 | -
Spermidine acetyltransferase | Acetyl-CoA + Spermidine → N(1)-acetylspermidinium(2+) + CoA + H+ | cytosol | 2.3.1.57 | SEEE9058_RS37775 | -
Spermidine acetyltransferase (N8) | Acetyl-CoA + Spermidine → CoA + H+ + N(8)-acetylspermidinium(2+) | cytosol | 2.3.1.57, 2.6.1.29 | SEEE9058_RS37775 | -